One subsystem of KBase model GCF_000723165.1, a genome-scale metabolic model of Janthinobacterium agaricidamnosum NBRC 102515 = DSM 9628: 62 reactions and 42 genes.
The model file names no subsystems; reactions are grouped by the subsystem or pathway that their identifiers have in BiGG, VMH, KEGG or MetaCyc, so a group may be only a fragment of its pathway.

reaction | equation | compartment | EC | gene rule | PMID
ATP:CMP phosphotransferase | ATP + CMP + H+ ⇌ ADP + CDP | cytosol | 2.7.4.14, 2.7.4.25 | GJA_RS18980 | -
2'-Deoxycytidine diphosphate:oxidized-thioredoxin 2'-oxidoreductase | CDP + trdrd → H2O + dCDP + trdox | cytosol | 1.17.4.1 | GJA_RS03525 or GJA_RS03520 | -
ATP:dCDP phosphotransferase | ATP + dCDP ⇌ ADP + dCTP | cytosol | 2.7.4.6 | GJA_RS16075 | -
dCTP:cytidine 5'-phosphotransferase | dCTP + Cytidine ⇌ CMP + H+ + dCDP | cytosol | 2.7.1.48 | GJA_RS07460 | -
ATP:dCMP phosphotransferase | ATP + H+ + dCMP ⇌ ADP + dCDP | cytosol | 2.7.4.14, 2.7.4.25 | GJA_RS18980 | -
dCTP:uridine 5'-phosphotransferase | Uridine + dCTP ⇌ H+ + UMP + dCDP | cytosol | 2.7.1.48 | GJA_RS07460 | -
dATP:uridine 5'-phosphotransferase | dATP + Uridine ⇌ H+ + UMP + dADP | cytosol | 2.7.1.48 | GJA_RS07460 | -
dTTP:uridine 5'-phosphotransferase | Uridine + TTP ⇌ H+ + UMP + dTDP | cytosol | 2.7.1.48 | GJA_RS07460 | -
Uridine 5'-monophosphate phosphohydrolase | H2O + UMP → Phosphate + Uridine | cytosol | 3.1.3.5 | GJA_RS20555 and GJA_RS10035 | -
UTP:uridine 5'-phosphotransferase | UTP + Uridine ⇌ UDP + H+ + UMP | cytosol | 2.7.1.48 | GJA_RS07460 | -
dGTP:uridine 5'-phosphotransferase | dGTP + Uridine ⇌ H+ + UMP + dGDP | cytosol | 2.7.1.48 | GJA_RS07460 | -
GTP:uridine 5'-phosphotransferase | GTP + Uridine ⇌ GDP + H+ + UMP | cytosol | 2.7.1.48 | GJA_RS07460 | -
ATP:uridine 5'-phosphotransferase | ATP + Uridine ⇌ ADP + H+ + UMP | cytosol | 2.7.1.48 | GJA_RS07460 | -
dUTP:uridine 5'-phosphotransferase | Uridine + dUTP ⇌ H+ + UMP + dUDP | cytosol | 2.7.1.48 | GJA_RS07460 | -
ITP:uridine 5'-phosphotransferase | ITP + Uridine ⇌ H+ + IDP + UMP | cytosol | 2.7.1.48 | GJA_RS07460 | -
ITP:cytidine 5'-phosphotransferase | ITP + Cytidine ⇌ CMP + H+ + IDP | cytosol | 2.7.1.48 | GJA_RS18980 | -
dUTP:cytidine 5'-phosphotransferase | dUTP + Cytidine ⇌ CMP + H+ + dUDP | cytosol | 2.7.1.48 | GJA_RS07460 | -
ATP:dUDP phosphotransferase | ATP + dUDP ⇌ ADP + dUTP | cytosol | 2.7.4.6 | GJA_RS16075 | -
dUTP nucleotidohydrolase | H2O + dUTP → PPi + 2 H+ + dUMP | cytosol | 3.6.1.19, 3.6.1.23 | GJA_RS05540 | -
ATP:deoxyuridine 5'-phosphotransferase | ATP + Deoxyuridine ⇌ ADP + H+ + dUMP | cytosol | 2.7.1.21 | GJA_RS09590 | -
2'-Deoxyuridine 5'-monophosphate phosphohydrolase | H2O + dUMP → Phosphate + Deoxyuridine | cytosol | 3.1.3.5 | (GJA_RS20555 and GJA_RS10035) or GJA_RS16125 | -
5,10-Methylenetetrahydrofolate:dUMP C-methyltransferase | 5-10-Methylenetetrahydrofolate + dUMP → dTMP + Dihydrofolate | cytosol | 2.1.1.45 | GJA_RS10370 | -
Thymidylate 5'-phosphohydrolase | H2O + dTMP → Phosphate + Thymidine | cytosol | 3.1.3.35, 3.1.3.5 | GJA_RS20555 and GJA_RS10035 | -
thymidine:phosphate deoxy-alpha-D-ribosyltransferase | Phosphate + Thymidine ⇌ Thymine + deoxyribose-1-phosphate | cytosol | 2.4.2.2, 2.4.2.4 | GJA_RS20480 | -
5,6-Dihydrothymine:NADP+ oxidoreductase | NADP + Dihydrothymine ⇌ NADPH + H+ + Thymine | cytosol | 1.3.1.2 | GJA_RS20405 | -
ATP:thymidine 5'-phosphotransferase | ATP + Thymidine ⇌ ADP + H+ + dTMP | cytosol | 2.7.1.21 | GJA_RS09590 | -
ATP:dTMP phosphotransferase | ATP + H+ + dTMP ⇌ ADP + dTDP | cytosol | 2.7.4.12, 2.7.4.13, 2.7.4.9 | GJA_RS11355 | -
dTTP:cytidine 5'-phosphotransferase | TTP + Cytidine ⇌ CMP + H+ + dTDP | cytosol | 2.7.1.48 | GJA_RS07460 | -
ATP:dTDP phosphotransferase | ATP + dTDP ⇌ ADP + TTP | cytosol | 2.7.4.6 | GJA_RS16075 | -
dGTP:cytidine 5'-phosphotransferase | dGTP + Cytidine ⇌ CMP + H+ + dGDP | cytosol | 2.7.1.48 | GJA_RS07460 | -
Cytidine aminohydrolase | H2O + H+ + Cytidine ⇌ NH3 + Uridine | cytosol | 3.5.4.5 | GJA_RS20475 | -
dATP:cytidine 5'-phosphotransferase | dATP + Cytidine ⇌ CMP + H+ + dADP | cytosol | 2.7.1.48 | GJA_RS07460 | -
dCTP aminohydrolase | H2O + H+ + dCTP → NH3 + dUTP | cytosol | 3.5.4.13 | GJA_RS10275 | -
NADPH:oxidized-thioredoxin oxidoreductase | NADPH + H+ + trdox ⇌ NADP + trdrd | cytosol | 1.6.4.5, 1.8.1.9 | GJA_RS20215 and GJA_RS18895 and GJA_RS06695 | -
2'-Deoxyuridine 5'-diphosphate:oxidized-thioredoxin 2'-oxidoreductase | UDP + trdrd → H2O + dUDP + trdox | cytosol | 1.17.4.1 | GJA_RS03525 or GJA_RS03520 | -
ATP:CDP phosphotransferase | ATP + CDP ⇌ ADP + CTP | cytosol | 2.7.4.6 | GJA_RS16075 | -
UTP:ammonia ligase(ADP-forming) | ATP + NH3 + UTP ⇌ ADP + Phosphate + CTP + 2 H+ | cytosol | 6.3.4.2 | GJA_RS06295 | -
CTP aminohydrolase | H2O + CTP + H+ → NH3 + UTP | cytosol | 3.5.4.13 | GJA_RS10275 | -
UTP:L-glutamine amido-ligase (ADP-forming) | H2O + ATP + L-Glutamine + UTP → ADP + Phosphate + L-Glutamate + CTP + 2 H+ | cytosol | 6.3.4.2 | GJA_RS06295 | -
UTP:cytidine 5'-phosphotransferase | UTP + Cytidine ⇌ UDP + CMP + H+ | cytosol | 2.7.1.48 | GJA_RS07460 | -
ATP:UDP phosphotransferase | ATP + UDP ⇌ ADP + UTP | cytosol | 2.7.4.6 | GJA_RS16075 | -
2'-Deoxycytidine 5'-monophosphate phosphohydrolase | H2O + dCMP → Phosphate + Deoxycytidine | cytosol | 3.1.3.-, 3.1.3.5 | GJA_RS20555 and GJA_RS10035 | -
Deoxycytidine aminohydrolase | H2O + H+ + Deoxycytidine → NH3 + Deoxyuridine | cytosol | 3.5.4.14, 3.5.4.5 | GJA_RS20475 | -
Cytosine aminohydrolase | H2O + H+ + Cytosine → NH3 + Uracil | cytosol | 3.5.4.1 | GJA_RS04990 | -
uracil hydro-lyase (adding D-ribose 5-phosphate;pseudouridine-5'-phosphate-forming) | Uracil + ribose-5-phosphate → H2O + Pseudouridine 5'-phosphate | cytosol | 3.2.-.-, 4.2.1.70 | (GJA_RS13060 and GJA_RS16760 and GJA_RS15615 and GJA_RS19910) or (GJA_RS09950 and GJA_RS18330 and GJA_RS05655 and GJA_RS19935 and GJA_RS05680) | -
UMP:diphosphate phospho-alpha-D-ribosyltransferase | Uracil + PRPP → PPi + H+ + UMP | cytosol | 2.4.2.9 | GJA_RS03710 and GJA_RS10530 | -
5,6-Dihydrouracil:NADP+ oxidoreductase | NADP + Hydrouracil ⇌ NADPH + H+ + Uracil | cytosol | 1.3.1.2 | GJA_RS20405 | -
Orotidine-5'-phosphate:diphosphate phospho-alpha-D-ribosyl-transferase | PRPP + Orotate → PPi + H+ + Orotidylic acid | cytosol | 2.4.2.10 | GJA_RS21665 | -
orotidine-5'-phosphate carboxy-lyase (UMP-forming) | H+ + Orotidylic acid → CO2 + UMP | cytosol | 4.1.1.23 | GJA_RS19600 | -
(S)-Dihydroorotate amidohydrolase | H2O + S-Dihydroorotate ⇌ H+ + N-Carbamoyl-L-aspartate | cytosol | 3.5.2.3 | GJA_RS03720 and GJA_RS01405 | -
2',3'-Cyclic CMP 3'-nucleotidohydrolase | H2O + 2',3'-Cyclic CMP → H+ + 3'-CMP | cytosol | 3.1.4.16 | GJA_RS10125 | -
Cytidine-5'-monophosphate phosphohydrolase | H2O + CMP → Phosphate + Cytidine | cytosol | 3.1.3.5, 3.1.3.91 | GJA_RS20555 and GJA_RS10035 | -
GTP:cytidine 5'-phosphotransferase | GTP + Cytidine ⇌ GDP + CMP + H+ | cytosol | 2.7.1.-, 2.7.1.48 | GJA_RS07460 | -
ATP:cytidine 5'-phosphotransferase | ATP + Cytidine ⇌ ADP + CMP + H+ | cytosol | 2.7.1.-, 2.7.1.213, 2.7.1.48 | GJA_RS07460 | -
2',3'-Cyclic UMP 3'-nucleotidohydrolase | H2O + 2',3'-Cyclic UMP → H+ + 3'-UMP | cytosol | 3.1.4.16 | GJA_RS10125 | -
5-Methylcytosine aminohydrolase | H2O + H+ + 5-Methylcytosine → NH3 + Thymine | cytosol | 3.5.4.1 | GJA_RS04990 | -
hydrogen-carbonate:L-glutamine amido-ligase (ADP-forming, carbamate-phosphorylating) | H2O + 2 ATP + L-Glutamine + H2CO3 → 2 ADP + Phosphate + L-Glutamate + 2 H+ + Carbamoylphosphate | cytosol | 6.3.5.5 | GJA_RS14835 and GJA_RS14840 | -
Carbamoyl-phosphate:L-aspartate carbamoyltransferase | L-Aspartate + Carbamoylphosphate → Phosphate + H+ + N-Carbamoyl-L-aspartate | cytosol | 2.1.3.2 | GJA_RS03715 | -
5,6-Dihydrouracil amidohydrolase | H2O + Hydrouracil → H+ + 3-Ureidopropanoate | cytosol | 3.5.2.2 | GJA_RS20395 | -
N-Carbamoyl-beta-alanine amidohydrolase | H2O + 2 H+ + 3-Ureidopropanoate → CO2 + NH3 + beta-Alanine | cytosol | 3.5.1.6 | GJA_RS20390 | -
5,6-Dihydrothymine amidohydrolase | H2O + Dihydrothymine → H+ + 3-Ureidoisobutyrate | cytosol | 3.5.2.2 | GJA_RS20395 | -
3-Ureidoisobutyrate amidohydrolase | H2O + 2 H+ + 3-Ureidoisobutyrate → CO2 + NH3 + 3-Aminoisobutanoate | cytosol | 3.5.1.6 | GJA_RS20390 | -

Subsystem: Pyrimidine metabolism